Xenobiotics metabolism in Homo sapiens
Subsystem of blankName (QuantitativeBiology/ai-hackathon-humangem), a genome-scale metabolic model of Homo sapiens. It holds 158 reactions and 110 genes.

1. Benzpyrene, NADPH:oxygen oxidoreductase (RH-hydroxylating or -epoxidizing), EC 1.14.14.1
   benzo[a]pyrene + H+ + NADPH + O2 -> benzo[a]pyrene-9,10-oxide + H2O + NADP+  (cytosol)
   Genes: CYP3A43 or CYP3A5 or CYP2C18 or CYP1B1 or CYP2C9 or CYP2C8 or CYP1A1 or CYP3A4 or CYP3A7 or CYP2C19
   KEGG R07079; MetaNetX MNXR110787

2. MAR06997
   benzo[a]pyrene-9,10-oxide -> 9-hydroxybenzo[a]pyrene  (cytosol)
   KEGG R07086; MetaNetX MNXR110794

3. 9-hydroxybenzo[a]pyrene, NADPH:oxygen oxidoreductase (RH-hydroxylating or -epoxidizing), EC 1.14.14.1
   9-hydroxybenzo[a]pyrene + H+ + NADPH + O2 -> 9-hydroxybenzo[a]pyrene-4,5-oxide + H2O + NADP+  (cytosol)
   Genes: CYP3A43 or CYP3A5 or CYP2C18 or CYP1B1 or CYP2C9 or CYP2C8 or CYP1A1 or CYP3A4 or CYP3A7 or CYP2C19
   KEGG R07087; MetaNetX MNXR110795

4. Microsomal Epoxide Hydrolase, EC 3.3.2.9
   benzo[a]pyrene-9,10-oxide + H2O -> 2 H+ + Benzo[A]Pyrene-9,10-Diol  (cytosol)
   Genes: EPHX2
   MetaNetX MNXR104051

5. Benzpyrene,NADPH:oxygen oxidoreductase (RH-hydroxylating or -epoxidizing), EC 1.14.14.1
   benzo[a]pyrene + H+ + NADPH + O2 -> benzo[a]pyrene-7,8-oxide + H2O + NADP+  (cytosol)
   Genes: CYP3A43 or CYP3A5 or CYP2C18 or CYP1B1 or CYP2C9 or CYP2C8 or CYP1A1 or CYP3A4 or CYP3A7 or CYP2C19
   KEGG R07080; MetaNetX MNXR110788

6. benzo[a]pyrene-7,8-oxide hydrolase, EC 3.3.2.9
   benzo[a]pyrene-7,8-oxide + H2O <-> benzo[a]pyrene-7,8-diol  (cytosol)
   Genes: EPHX1
   KEGG R07082; MetaNetX MNXR110790

7. 7,8-dihydro-7-hydroxy-8-S-glutathionyl-benzo[a]pyrene hydrolase, EC 2.5.1.18
   benzo[a]pyrene-7,8-diol + GSH + H+ -> 7,8-dihydro-7-hydroxy-8-S-glutathionyl-benzo[a]pyrene + H2O  (cytosol)
   Genes: MGST1 or GSTO2 or GSTP1 or MGST2 or GSTM1 or GSTM5 or GSTM3 or MGST3 or GSTO1 or GSTM4 or GSTA4 or GSTA3 or GSTA5 or GSTK1 or GSTM2 or GSTA1 or GSTA2
   KEGG R07084; MetaNetX MNXR110792

8. benzo[a]pyrene-7,8-diol, NADPH:oxygen oxidoreductase (RH-hydroxylating or -epoxidizing), EC 1.14.14.1
   benzo[a]pyrene-7,8-diol + H+ + NADPH + O2 -> benzo[a]pyrene-7,8-dihydrodiol-9,10-oxide + H2O + NADP+  (cytosol)
   Genes: CYP3A43 or CYP3A5 or CYP2C18 or CYP1B1 or CYP2C9 or CYP2C8 or CYP1A1 or CYP3A4 or CYP3A7 or CYP2C19
   KEGG R07085; MetaNetX MNXR110793

9. benzpyrene,NADPH:oxygen oxidoreductase (RH-hydroxylating or -epoxidizing), EC 1.14.14.1
   benzo[a]pyrene + H+ + NADPH + O2 -> benzo[a]pyrene-4,5-oxide + H2O + NADP+  (cytosol)
   Genes: CYP3A43 or CYP3A5 or CYP2C18 or CYP1B1 or CYP2C9 or CYP2C8 or CYP1A1 or CYP3A4 or CYP3A7 or CYP2C19
   KEGG R07081; MetaNetX MNXR110789

10. 4,5-dihydro-4-hydroxy-5-S-glutathionyl-benzo[a]pyrene glutathione-lyase (epoxide-forming), EC 2.5.1.18
   4,5-dihydro-4-hydroxy-5-S-glutathionyl-benzo[a]pyrene <-> benzo[a]pyrene-4,5-oxide + GSH + H+  (cytosol)
   Genes: MGST1 or GSTO2 or GSTP1 or MGST2 or GSTM1 or GSTM5 or GSTM3 or MGST3 or GSTO1 or GSTM4 or GSTA4 or GSTA3 or GSTA5 or GSTK1 or GSTM2 or GSTA1 or GSTA2
   KEGG R07083; MetaNetX MNXR110791

11. Microsomal Epoxide Hydrolase, EC 3.3.2.9
   benzo[a]pyrene-4,5-oxide + H2O -> 2 H+ + Benzo[A]Pyrene-4,5-Diol  (cytosol)
   Genes: EPHX2
   MetaNetX MNXR104050

12. (1R)-hydroxy-(2R)-glutathionyl-1,2-dihydronaphthalene glutathione-lyase (epoxide-forming), EC 2.5.1.18
   (1R,2S)-naphthalene 1,2-oxide + GSH -> (1R)-hydroxy-(2R)-glutathionyl-1,2-dihydronaphthalene + H+  (cytosol)
   Genes: MGST1 or GSTO2 or GSTP1 or MGST2 or GSTM1 or GSTM5 or GSTM3 or MGST3 or GSTO1 or GSTM4 or GSTA4 or GSTA3 or GSTA5 or GSTK1 or GSTM2 or GSTA1 or GSTA2
   KEGG R07002; MetaNetX MNXR110715

13. (1S)-hydroxy-(2S)-glutathionyl-1,2-dihydronaphthalene glutathione-lyase (epoxide-forming), EC 2.5.1.18
   (1S,2R)-naphthalene 1,2-oxide + GSH -> (1S)-hydroxy-(2S)-glutathionyl-1,2-dihydronaphthalene + H+  (cytosol)
   Genes: MGST1 or GSTO2 or GSTP1 or MGST2 or GSTM1 or GSTM5 or GSTM3 or MGST3 or GSTO1 or GSTM4 or GSTA4 or GSTA3 or GSTA5 or GSTK1 or GSTM2 or GSTA1 or GSTA2
   KEGG R07004; MetaNetX MNXR110717

14. glutathione-S-transferase, EC 2.5.1.18
   aflatoxin B1-exo-8,9-epoxide + GSH + H+ -> aflatoxin B1-exo-8,9-epoxide-GSH  (cytosol)
   Genes: MGST1 or GSTO2 or GSTP1 or MGST2 or GSTM1 or GSTM5 or GSTM3 or MGST3 or GSTO1 or GSTM4 or GSTA4 or GSTA3 or GSTA5 or GSTK1 or GSTM2 or GSTA1 or GSTA2
   KEGG R09409; MetaNetX MNXR112833

15. trichloroethene:glutathione S-(1,2-dichlorovinyl)transferase, EC 2.5.1.18
   GSH + trichloroethene -> hydrochloride + S-(1,2-dichlorovinyl)glutathione  (cytosol)
   Genes: MGST1 or GSTO2 or GSTP1 or MGST2 or GSTM1 or GSTM5 or GSTM3 or MGST3 or GSTO1 or GSTM4 or GSTA4 or GSTA3 or GSTA5 or GSTK1 or GSTM2 or GSTA1 or GSTA2
   KEGG R07100; MetaNetX MNXR110808

16. 3,4-dihydro-3-hydroxy-4-S-glutathionyl bromobenzene glutathione-lyase (epoxide-forming), EC 2.5.1.18
   bromobenzene-3,4-oxide + GSH + H+ -> 3,4-dihydro-3-hydroxy-4-S-glutathionyl bromobenzene  (cytosol)
   Genes: MGST1 or GSTO2 or GSTP1 or MGST2 or GSTM1 or GSTM5 or GSTM3 or MGST3 or GSTO1 or GSTM4 or GSTA4 or GSTA3 or GSTA5 or GSTK1 or GSTM2 or GSTA1 or GSTA2
   KEGG R07069; MetaNetX MNXR110777

17. 2,3-dihydro-2-S-glutathionyl-3-hydroxy bromobenzene glutathione-lyase (epoxide-forming), EC 2.5.1.18
   bromobenzene-2,3-oxide + GSH + H+ -> 2,3-dihydro-2-S-glutathionyl-3-hydroxy bromobenzene  (cytosol)
   Genes: MGST1 or GSTO2 or GSTP1 or MGST2 or GSTM1 or GSTM5 or GSTM3 or MGST3 or GSTO1 or GSTM4 or GSTA4 or GSTA3 or GSTA5 or GSTK1 or GSTM2 or GSTA1 or GSTA2
   KEGG R07070; MetaNetX MNXR110778

18. 1-nitro-5-hydroxy-6-glutathionyl-5,6-dihydronaphthalene glutathione-lyase (epoxide-forming), EC 2.5.1.18
   1-nitronaphthalene-5,6-oxide + GSH + H+ -> 1-nitro-5-hydroxy-6-glutathionyl-5,6-dihydronaphthalene  (cytosol)
   Genes: MGST1 or GSTO2 or GSTP1 or MGST2 or GSTM1 or GSTM5 or GSTM3 or MGST3 or GSTO1 or GSTM4 or GSTA4 or GSTA3 or GSTA5 or GSTK1 or GSTM2 or GSTA1 or GSTA2
   KEGG R07025; MetaNetX MNXR110737

19. 1-nitro-5-glutathionyl-6-hydroxy-5,6-dihydronaphthalene glutathione-lyase (epoxide-forming), EC 2.5.1.18
   1-nitronaphthalene-5,6-oxide + GSH + H+ -> 1-nitro-5-glutathionyl-6-hydroxy-5,6-dihydronaphthalene  (cytosol)
   Genes: MGST1 or GSTO2 or GSTP1 or MGST2 or GSTM1 or GSTM5 or GSTM3 or MGST3 or GSTO1 or GSTM4 or GSTA4 or GSTA3 or GSTA5 or GSTK1 or GSTM2 or GSTA1 or GSTA2
   KEGG R07026; MetaNetX MNXR110738

20. 1-nitro-7-hydroxy-8-glutathionyl-7,8-dihydronaphthalene glutathione-lyase (epoxide-forming), EC 2.5.1.18
   1-nitronaphthalene-7,8-oxide + GSH + H+ -> 1-nitro-7-hydroxy-8-glutathionyl-7,8-dihydronaphthalene  (cytosol)
   Genes: MGST1 or GSTO2 or GSTP1 or MGST2 or GSTM1 or GSTM5 or GSTM3 or MGST3 or GSTO1 or GSTM4 or GSTA4 or GSTA3 or GSTA5 or GSTK1 or GSTM2 or GSTA1 or GSTA2
   KEGG R07023; MetaNetX MNXR110735

21. 1-nitro-7-glutathionyl-8-hydroxy-7,8-dihydronaphthalene glutathione-lyase (epoxide-forming), EC 2.5.1.18
   1-nitronaphthalene-7,8-oxide + GSH + H+ -> 1-nitro-7-glutathionyl-8-hydroxy-7,8-dihydronaphthalene  (cytosol)
   Genes: MGST1 or GSTO2 or GSTP1 or MGST2 or GSTM1 or GSTM5 or GSTM3 or MGST3 or GSTO1 or GSTM4 or GSTA4 or GSTA3 or GSTA5 or GSTK1 or GSTM2 or GSTA1 or GSTA2
   KEGG R07024; MetaNetX MNXR110736

22. S-(2,2-dichloro-1-hydroxy)ethyl-glutathione 2,2-dichloroacetaldehyde-lyase (glutathione-forming), EC 2.5.1.18
   2,2-dichloroacetaldehyde + GSH + H+ -> S-(2,2-dichloro-1-hydroxy)ethyl glutathione  (cytosol)
   Genes: MGST1 or GSTO2 or GSTP1 or MGST2 or GSTM1 or GSTM5 or GSTM3 or MGST3 or GSTO1 or GSTM4 or GSTA4 or GSTA3 or GSTA5 or GSTK1 or GSTM2 or GSTA1 or GSTA2
   KEGG R07091; MetaNetX MNXR110799

23. 1,1-dichloroethylene-epoxide:glutathione S-(chloroepoxyethyl)transferase [2-(S-glutathionyl)acetyl-chloride-forming], EC 2.5.1.18
   1,1-dichloroethylene epoxide + GSH -> 2-(S-glutathionyl)acetyl chloride + hydrochloride  (cytosol)
   Genes: MGST1 or GSTO2 or GSTP1 or MGST2 or GSTM1 or GSTM5 or GSTM3 or MGST3 or GSTO1 or GSTM4 or GSTA4 or GSTA3 or GSTA5 or GSTK1 or GSTM2 or GSTA1 or GSTA2
   KEGG R07092; MetaNetX MNXR110800

24. 2-(S-glutathionyl)acetyl-chloride:glutathione 2-(S-glutathionyl)acetyltransferase, EC 2.5.1.18
   2-(S-glutathionyl)acetyl chloride + GSH -> 2-(S-glutathionyl)acetyl glutathione + hydrochloride  (cytosol)
   Genes: MGST1 or GSTO2 or GSTP1 or MGST2 or GSTM1 or GSTM5 or GSTM3 or MGST3 or GSTO1 or GSTM4 or GSTA4 or GSTA3 or GSTA5 or GSTK1 or GSTM2 or GSTA1 or GSTA2
   KEGG R07094; MetaNetX MNXR110802

25. MAR07095
   2-(S-glutathionyl)acetyl glutathione + H2O -> 2-S-glutathionyl acetate + GSH  (cytosol)
   KEGG R07124; MetaNetX MNXR110831

26. chloroacetyl-chloride:glutathione S-chloroacetyltransferase, EC 2.5.1.18
   chloroacetyl chloride + GSH -> hydrochloride + S-(2-chloroacetyl)glutathione  (cytosol)
   Genes: MGST1 or GSTO2 or GSTP1 or MGST2 or GSTM1 or GSTM5 or GSTM3 or MGST3 or GSTO1 or GSTM4 or GSTA4 or GSTA3 or GSTA5 or GSTK1 or GSTM2 or GSTA1 or GSTA2
   KEGG R07093; MetaNetX MNXR110801

27. 2-bromoacetaldehyde:glutathione S-(formylmethyl)transferase, EC 2.5.1.18
   2-bromoacetaldehyde + GSH -> 2 H+ + hydrobromic acid + S-(formylmethyl)glutathione  (cytosol)
   Genes: MGST1 or GSTO2 or GSTP1 or MGST2 or GSTM1 or GSTM5 or GSTM3 or MGST3 or GSTO1 or GSTM4 or GSTA4 or GSTA3 or GSTA5 or GSTK1 or GSTM2 or GSTA1 or GSTA2
   KEGG R07116; MetaNetX MNXR110824

28. MAR07106
   3 H+ + S-(formylmethyl)glutathione -> S-(2-hydroxyethyl)glutathione  (cytosol)
   KEGG R07120; MetaNetX MNXR110828

29. 1,2-dibromoethane:glutathione ethylenetransferase (episulfonium-forming)
   1,2-dibromoethane + GSH -> glutathione episulfonium ion + 2 H+ + 2 hydrobromic acid  (cytosol)
   Genes: MGST1 or GSTO2 or GSTP1 or MGST2 or GSTT2B or GSTM1 or GSTM5 or GSTM3 or MGST3 or GSTO1 or GSTM4 or GSTA4 or GSTA3 or GSTA5 or GSTK1 or GSTM2 or GSTA1 or GSTA2
   KEGG R07113; MetaNetX MNXR110821

30. MAR07104
   glutathione episulfonium ion + H2O -> S-(2-hydroxyethyl)glutathione  (cytosol)
   KEGG R07117; MetaNetX MNXR110825

31. MAR07094
   2-(S-glutathionyl)acetyl chloride + H2O -> 2-S-glutathionyl acetate + chloride + H+  (cytosol)
   KEGG R07097; MetaNetX MNXR110805

32. chloride:hydrogen-peroxide oxidoreductase (hypochlorite-forming), EC 1.11.1.7
   H2O + hypochlorite <-> chloride + H+ + H2O2  (cytosol)
   Genes: PRDX6 or EPX or PXDN or LPO
   Evidence: PMID 10753880
   Rhea 28218; KEGG R09564; MetaNetX MNXR103687

33. naphthalene, NADPH:oxygen oxidoreductase (RH-hydroxylating or -epoxidizing), EC 1.14.14.1
   H+ + NADPH + naphthalene + O2 -> (1R,2S)-naphthalene 1,2-oxide + H2O + NADP+  (cytosol)
   Genes: CYP3A43 or CYP3A5 or CYP2C18 or CYP1B1 or CYP2C9 or CYP2C8 or CYP1A1 or CYP3A4 or CYP3A7 or CYP2C19
   KEGG R07000; MetaNetX MNXR110713

34. (1R,2S)-naphthalene 1,2-oxide hydrolase, EC 3.3.2.9
   (1R,2S)-naphthalene 1,2-oxide + H2O -> 1,2-dihydronaphthalene-1,2-diol  (cytosol)
   Genes: EPHX1
   KEGG R07013; MetaNetX MNXR110726

35. 1,2-Dihydronaphthalene-1,2-diol dehydrogenase, EC 1.3.1.20
   1,2-dihydronaphthalene-1,2-diol + NADP+ -> H+ + NADPH + naphthalene-1,2-diol  (cytosol)
   Genes: DHDH or AKR1C2 or AKR1C1 or AKR1C3 or AKR1C4
   KEGG R07015; MetaNetX MNXR97389

36. MAR07006
   naphthalene-1,2-diol -> 1,2-naphthoquinone + 2 H+  (cytosol)
   KEGG R07017; MetaNetX MNXR110729

37. 1,2-Dihydronaphthalene-1,2-diol, NADPH:oxygen oxidoreductase (RH-hydroxylating or -epoxidizing)
   1,2-dihydronaphthalene-1,2-diol + H+ + NADPH + O2 -> 1,2-dihydroxy-3,4-epoxy-1,2,3,4-tetrahydronaphthalene + H2O + NADP+  (cytosol)
   KEGG R07016; MetaNetX MNXR110728

38. MAR07008
   (1R,2S)-naphthalene 1,2-oxide -> 1-naphthol  (cytosol)
   KEGG R07009; MetaNetX MNXR110722

39. MAR07009
   1-naphthol + H+ + NADPH + O2 -> 1,4-dihydroxynaphthalene + H2O + NADP+  (cytosol)
   KEGG R07018; MetaNetX MNXR110730

40. MAR07010
   1,4-dihydroxynaphthalene -> 1,4-naphthoquinone + 2 H+  (cytosol)
   KEGG R07019; MetaNetX MNXR110731

41. MAR07011
   (1R,2S)-naphthalene 1,2-oxide -> 2-naphthol  (cytosol)
   KEGG R07011; MetaNetX MNXR110724

42. beta-Naphthol, NADPH:oxygen oxidoreductase (RH-hydroxylating or -epoxidizing)
   2-naphthol + H+ + NADPH + O2 -> H2O + NADP+ + naphthalene-1,2-diol  (cytosol)
   KEGG R07020; MetaNetX MNXR110732

43. Naphthalene, NADPH:oxygen oxidoreductase (RH-hydroxylating or -epoxidizing), EC 1.14.14.1
   H+ + NADPH + naphthalene + O2 -> (1S,2R)-naphthalene 1,2-oxide + H2O + NADP+  (cytosol)
   Genes: CYP3A43 or CYP3A5 or CYP2C18 or CYP1B1 or CYP2C9 or CYP2C8 or CYP1A1 or CYP3A4 or CYP3A7 or CYP2C19
   KEGG R07001; MetaNetX MNXR110714

44. (1S,2R)-naphthalene 1,2-oxide hydrolase, EC 3.3.2.9
   (1S,2R)-naphthalene 1,2-oxide + H2O -> 1,2-dihydronaphthalene-1,2-diol  (cytosol)
   Genes: EPHX1
   KEGG R07014; MetaNetX MNXR110727

45. MAR07015
   (1S,2R)-naphthalene 1,2-oxide -> 1-naphthol  (cytosol)
   KEGG R07010; MetaNetX MNXR110723

46. MAR07016
   (1S,2R)-naphthalene 1,2-oxide -> 2-naphthol  (cytosol)
   KEGG R07012; MetaNetX MNXR110725

47. MAR07017, EC 1.14.14.1
   aflatoxin B1 + H+ + NADPH + O2 -> aflatoxin Q1 + H2O + NADP+  (cytosol)
   Genes: CYP3A43 or CYP3A5 or CYP2C18 or CYP1B1 or CYP2C9 or CYP2C8 or CYP1A1 or CYP3A4 or CYP3A7 or CYP2C19
   KEGG R09404; MetaNetX MNXR112828

48. MAR07018, EC 1.14.14.1
   aflatoxin B1 + H+ + NADPH + O2 -> aflatoxin M1 + H2O + NADP+  (cytosol)
   Genes: CYP1A2
   KEGG R09405; MetaNetX MNXR112829

49. MAR07019, EC 1.14.14.1
   aflatoxin M1 + H+ + NADPH + O2 <-> aflatoxin M1-8,9-epoxide + H2O + NADP+  (cytosol)
   Genes: CYP3A43 or CYP3A5 or CYP2C18 or CYP1B1 or CYP2C9 or CYP2C8 or CYP1A1 or CYP3A4 or CYP3A7 or CYP2C19
   KEGG R09406; MetaNetX MNXR112830

50. MAR07020, EC 1.14.14.1
   aflatoxin B1 + H+ + NADPH + O2 -> aflatoxin B1-endo-8,9-epoxide + H2O + NADP+  (cytosol)
   Genes: CYP1A2
   KEGG R09407; MetaNetX MNXR112831

51. MAR07021, EC 1.14.14.1
   aflatoxin B1 + H+ + NADPH + O2 -> aflatoxin B1-exo-8,9-epoxide + H2O + NADP+  (cytosol)
   Genes: CYP3A43 or CYP3A5 or CYP2C18 or CYP1B1 or CYP2C9 or CYP2C8 or CYP1A1 or CYP3A4 or CYP3A7 or CYP2C19
   KEGG R09408; MetaNetX MNXR112832

52. epoxide hydrolase, EC 3.3.2.9
   aflatoxin B1-exo-8,9-epoxide + H2O -> aflatoxin B1 diol  (cytosol)
   Genes: EPHX1
   KEGG R09410; MetaNetX MNXR112834

53. MAR07024
   aflatoxin B1 diol -> aflatoxin B1 dialdehyde + H+  (cytosol)
   KEGG R09411; MetaNetX MNXR112835

54. MAR07025, EC 1.1.1.11
   aflatoxin B1 dialdehyde + 2 H+ -> 1,2,3,4-tetrahydro-alpha,7-dihydroxy-beta-(hydroxymethyl)-9-methoxy-3,4-dioxocyclopenta[c][1]benzopyran-6-propanal  (cytosol)
   Genes: AKR7A2 or AKR7A3
   KEGG R09412; MetaNetX MNXR112836

55. MAR07026, EC 1.1.1.11
   1,2,3,4-tetrahydro-alpha,7-dihydroxy-beta-(hydroxymethyl)-9-methoxy-3,4-dioxocyclopenta[c][1]benzopyran-6-propanal + 3 H+ -> 6-[2,3-dihydroxy-1-(hydroxymethyl)propyl]-1,2-dihydro-7-hydroxy-9-methoxy-cyclopenta[c][1]benzopyran-3,4-dione  (cytosol)
   Genes: AKR7A2 or AKR7A3
   KEGG R09414; MetaNetX MNXR112838

56. MAR07027, EC 1.1.1.11
   aflatoxin B1 dialdehyde + 2 H+ -> alpha-(1,2-dihydroxyethyl)-1,2,3,4-tetrahydro-7-hydroxy-9-methoxy-3,4-dioxocyclopenta[c][1]benzopyran-6-acetaldehyde  (cytosol)
   Genes: AKR7A2 or AKR7A3
   KEGG R09413; MetaNetX MNXR112837

57. MAR07028, EC 1.1.1.11
   alpha-(1,2-dihydroxyethyl)-1,2,3,4-tetrahydro-7-hydroxy-9-methoxy-3,4-dioxocyclopenta[c][1]benzopyran-6-acetaldehyde + 3 H+ -> 6-[2,3-dihydroxy-1-(hydroxymethyl)propyl]-1,2-dihydro-7-hydroxy-9-methoxy-cyclopenta[c][1]benzopyran-3,4-dione  (cytosol)
   Genes: AKR7A2 or AKR7A3
   KEGG R09415; MetaNetX MNXR112839

58. trichloroethene, NADPH:oxygen oxidoreductase (RH-hydroxylating or -epoxidizing), EC 1.14.14.1
   H+ + NADPH + O2 + trichloroethene -> H2O + NADP+ + TAG epoxide  (cytosol)
   Genes: CYP3A43 or CYP3A5 or CYP2C18 or CYP1B1 or CYP2C9 or CYP2C8 or CYP1A1 or CYP3A4 or CYP3A7 or CYP2C19
   KEGG R07098; MetaNetX MNXR110806

59. MAR07031
   TAG epoxide -> dichloroacetyl chloride  (cytosol)
   KEGG R07102; MetaNetX MNXR110810

60. MAR07032
   dichloroacetyl chloride + 2 NADPH + O2 -> chloride + dichloroacetate + H2O + 2 NADP+  (cytosol)
   KEGG R07103; MetaNetX MNXR110811

61. trichloroethene, NADPH:oxygen oxidoreductase (RH-hydroxylating or -epoxidizing), EC 1.14.14.1
   H+ + NADPH + O2 + trichloroethene -> chloral + H2O + NADP+  (cytosol)
   Genes: CYP3A43 or CYP3A5 or CYP2C18 or CYP1B1 or CYP2C9 or CYP2C8 or CYP1A1 or CYP3A4 or CYP3A7 or CYP2C19
   KEGG R07099; MetaNetX MNXR110807

62. MAR07034
   chloral + H2O -> chloral hydrate  (cytosol)
   KEGG R07101; MetaNetX MNXR110809

63. Chloral:NAD(P)+ oxidoreductase, EC 1.2.1.5
   chloral hydrate + NAD+ -> 2 H+ + NADH + trichloroacetate  (cytosol)
   Genes: ALDH3B1 or ALDH3A1 or ALDH3B2 or ALDH1A3
   KEGG R07104; MetaNetX MNXR110812

64. MAR07037
   NADPH + trichloroacetate -> chloride + dichloroacetate + NADP+  (cytosol)
   KEGG R07123; MetaNetX MNXR110830

65. trichloroethanol:NAD+ oxidoreductase, EC 1.1.1.1
   chloral hydrate + H+ + NADH -> H2O + NAD+ + trichloroethanol  (cytosol)
   Genes: ADHFE1 or ADH6 or ADH1A or ADH7 or ADH1B or ADH5 or ADH4 or ADH1C
   KEGG R07105; MetaNetX MNXR110813

66. trichloroethanol, NADPH:oxygen oxidoreductase (RH-hydroxylating or -epoxidizing), EC 1.14.14.1
   H+ + 2 NADPH + 2 O2 + trichloroethanol -> 3 H2O + 2 NADP+ + trichloroacetate  (cytosol)
   Genes: CYP3A43 or CYP3A5 or CYP2C18 or CYP1B1 or CYP2C9 or CYP2C8 or CYP1A1 or CYP3A4 or CYP3A7 or CYP2C19
   KEGG R07107; MetaNetX MNXR110815

67. UDP-glucuronate beta-D-glucuronosyltransferase, EC 2.4.1.17
   trichloroethanol + UDP-glucuronate -> H+ + trichloroethanol glucuronide + UDP  (cytosol)
   Genes: UGT2B10 or UGT2A3 or UGT2B28 or UGT3A1 or UGT2B4 or UGT1A6 or UGT3A2 or UGT2B7 or UGT2A1 or UGT2B15 or UGT2B17 or UGT2B11 or UGT1A5 or UGT1A9 or UGT1A1 or UGT1A8 or UGT1A10 or UGT1A3 or UGT1A7 or UGT1A4
   KEGG R07106; MetaNetX MNXR110814

68. bromobenzene, NADPH:oxygen oxidoreductase (RH-hydroxylating or -epoxidizing), EC 1.14.14.1
   bromobenzene + H+ + NADPH + O2 -> bromobenzene-3,4-oxide + H2O + NADP+  (cytosol)
   Genes: CYP3A43 or CYP3A5 or CYP2C18 or CYP1B1 or CYP2C9 or CYP2C8 or CYP1A1 or CYP3A4 or CYP3A7 or CYP2C19
   KEGG R07066; MetaNetX MNXR110774

69. bromobenzene-3,4-oxide hydrolase, EC 3.3.2.9
   bromobenzene-3,4-oxide + H2O -> bromobenzene-3,4-dihydrodiol  (cytosol)
   Genes: EPHX1
   KEGG R07071; MetaNetX MNXR110779

70. MAR07047
   bromobenzene-3,4-dihydrodiol -> 4-bromocatechol + 2 H+  (cytosol)
   KEGG R07078; MetaNetX MNXR110786

71. MAR07046
   4-bromocatechol -> 4-bromo-3,5-cyclohexadiene-1,2-dione + 2 H+  (cytosol)
   KEGG R07077; MetaNetX MNXR110785

72. MAR07043
   bromobenzene-3,4-oxide -> 4-bromophenol  (cytosol)
   KEGG R07073; MetaNetX MNXR110781

73. 4-bromophenol, NADPH:oxygen oxidoreductase (RH-hydroxylating or -epoxidizing), EC 1.14.14.1
   4-bromophenol + H+ + NADPH + O2 -> 4-bromophenol-2,3-epoxide + H2O + NADP+  (cytosol)
   Genes: CYP2E1
   KEGG R07075; MetaNetX MNXR110783

74. MAR07045
   4-bromophenol-2,3-epoxide -> 4-bromocatechol  (cytosol)
   KEGG R07076; MetaNetX MNXR110784

75. bromobenzene, NADPH:oxygen oxidoreductase (RH-hydroxylating or -epoxidizing), EC 1.14.14.1
   bromobenzene + H+ + NADPH + O2 <-> bromobenzene-2,3-oxide + H2O + NADP+  (cytosol)
   Genes: CYP3A43 or CYP3A5 or CYP2C18 or CYP1B1 or CYP2C9 or CYP2C8 or CYP1A1 or CYP3A4 or CYP3A7 or CYP2C19
   KEGG R07068; MetaNetX MNXR110776

76. MAR07049
   2-bromophenol <-> bromobenzene-2,3-oxide  (cytosol)
   KEGG R07074; MetaNetX MNXR110782

77. bromobenzene-2,3-oxide hydrolase, EC 3.3.2.9
   bromobenzene-2,3-oxide + H2O -> bromobenzene-2,3-dihydrodiol  (cytosol)
   Genes: EPHX1
   KEGG R07072; MetaNetX MNXR110780

78. MAR07052, EC 1.14.14.1
   7,12-dimethylbenz[a]anthracene + H+ + NADPH + O2 -> 1a,11b-dihydro-4,9-dimethylbenz[a]anthra[3,4-b]oxirene + H2O + NADP+  (cytosol)
   Genes: CYP1B1
   KEGG R09416; MetaNetX MNXR112840

79. microsomal epoxide hydrolase, EC 3.3.2.9
   1a,11b-dihydro-4,9-dimethylbenz[a]anthra[3,4-b]oxirene + H2O -> trans-3,4-dihydro-3,4-dihydroxy-7,12-dimethylbenz[a]anthracene  (cytosol)
   Genes: EPHX1
   KEGG R09417; MetaNetX MNXR112841

80. MAR07056, EC 1.14.14.1
   H+ + NADPH + O2 + trans-3,4-dihydro-3,4-dihydroxy-7,12-dimethylbenz[a]anthracene -> (1aalpha,2beta,3alpha,11calpha)-1a,2,3,11c-tetrahydro-6,11-dimethylbenzo[6,7]phenanthro[3,4-b]oxirene-2,3-diol + H2O + NADP+  (cytosol)
   Genes: CYP3A43 or CYP3A5 or CYP2C18 or CYP1B1 or CYP2C9 or CYP2C8 or CYP1A1 or CYP3A4 or CYP3A7 or CYP2C19
   KEGG R09418; MetaNetX MNXR112842

81. MAR07053, EC 1.14.14.1
   7,12-dimethylbenz[a]anthracene + H+ + NADPH + O2 -> 7-hydroxymethyl-12-methylbenz[a]anthracene + H2O + NADP+  (cytosol)
   Genes: CYP3A43 or CYP3A5 or CYP2C18 or CYP1B1 or CYP2C9 or CYP2C8 or CYP1A1 or CYP3A4 or CYP3A7 or CYP2C19
   KEGG R09441; MetaNetX MNXR112864

82. 3'-phosphoadenylyl-sulfate:7-hydroxymethyl-12-methylbenz[a]anthracene sulfotransferase, EC 2.8.2.14
   7-hydroxymethyl-12-methylbenz[a]anthracene + PAPS -> 7-hydroxymethyl-12-methylbenz[a]anthracene sulfate + PAP  (cytosol)
   Genes: SULT2A1
   KEGG R09444; MetaNetX MNXR112867

83. MAR07054, EC 1.14.14.1
   7,12-dimethylbenz[a]anthracene + H+ + NADPH + O2 -> 7,12-dimethylbenz[a]anthracene 5,6-oxide + H2O + NADP+  (cytosol)
   Genes: CYP3A43 or CYP3A5 or CYP2C18 or CYP1B1 or CYP2C9 or CYP2C8 or CYP1A1 or CYP3A4 or CYP3A7 or CYP2C19
   KEGG R09442; MetaNetX MNXR112865

84. microsomal epoxide hydrolase, EC 3.3.2.9
   7,12-dimethylbenz[a]anthracene 5,6-oxide + H2O -> trans-5,6-dihydro-5,6-dihydroxy-7,12-dimethylbenz[a]anthracene  (cytosol)
   Genes: EPHX1
   KEGG R09443; MetaNetX MNXR112866

85. carbonyl reductase, EC 1.1.1.146, 1.1.1.184, 1.3.1.20
   4-(n-nitrosomethylamino)-1-(3-pyridyl)-1-butanone + H+ + NADPH -> 4-(methylnitrosamino)-1-(3-pyridyl)-1-butanol + NADP+  (cytosol)
   Genes: DHDH or HSD11B1 or AKR1C2 or CBR1 or CBR3 or AKR1C1 or AKR1C3 or AKR1C4
   KEGG R09420; MetaNetX MNXR112844

86. MAR07063
   4-(methylnitrosamino)-1-(3-pyridyl)-1-butanol + H+ + NADPH + O2 -> 1-(methylnitrosoamino)-4-(3-pyridinyl)-1,4-butanediol + H2O + NADP+  (cytosol)
   Genes: CYP2A13
   KEGG R09424; MetaNetX MNXR112848

87. MAR07073
   1-(methylnitrosoamino)-4-(3-pyridinyl)-1,4-butanediol -> 5-(3-pyridyl)-2-hydroxytetrahydrofuran + N-nitrosomethanamine  (cytosol)
   KEGG R09434; MetaNetX MNXR112858

88. MAR07074
   5-(3-pyridyl)-2-hydroxytetrahydrofuran + NADPH + O2 -> gamma-hydroxy-3-pyridinebutanoate + H2O + NADP+  (cytosol)
   KEGG R09439; MetaNetX MNXR112862

89. MAR07064
   4-(methylnitrosamino)-1-(3-pyridyl)-1-butanol + H+ + NADPH + O2 -> alpha-[3-[(hydroxymethyl)nitrosoamino]propyl]-3-pyridinemethanol + H2O + NADP+  (cytosol)
   Genes: CYP2A13
   KEGG R09425; MetaNetX MNXR112849

90. MAR07077
   alpha-[3-[(hydroxymethyl)nitrosoamino]propyl]-3-pyridinemethanol -> alpha-[3-(nitrosoamino)propyl]-3-pyridinemethanol + formaldehyde  (cytosol)
   KEGG R09432; MetaNetX MNXR112856

91. MAR07075
   alpha-[3-(nitrosoamino)propyl]-3-pyridinemethanol -> 1-(3-pyridinyl)-1,4-butanediol + nitrogen  (cytosol)
   KEGG R09436; MetaNetX MNXR112860

92. MAR07076
   1-(3-pyridinyl)-1,4-butanediol + NADPH + O2 -> gamma-hydroxy-3-pyridinebutanoate + 2 H+ + H2O + NADP+  (cytosol)
   KEGG R09440; MetaNetX MNXR112863

93. MAR07065, EC 2.4.1.17
   4-(methylnitrosamino)-1-(3-pyridyl)-1-butanol + UDP-glucuronate -> 4-(methylnitrosamino)-1-(3-pyridyl)-1-butanol glucuronide + UDP  (cytosol)
   Genes: UGT2B10 or UGT2A3 or UGT2B28 or UGT3A1 or UGT2B4 or UGT1A6 or UGT3A2 or UGT2B7 or UGT2A1 or UGT2B15 or UGT2B17 or UGT2B11 or UGT1A5 or UGT1A9 or UGT1A1 or UGT1A8 or UGT1A10 or UGT1A3 or UGT1A7 or UGT1A4
   KEGG R09426; MetaNetX MNXR112850

94. MAR07066, EC 2.4.1.17
   4-(methylnitrosamino)-1-(3-pyridyl)-1-butanol + UDP-glucuronate -> NNAL-N-glucuronide + UDP  (cytosol)
   Genes: UGT2B10 or UGT2A3 or UGT2B28 or UGT3A1 or UGT2B4 or UGT1A6 or UGT3A2 or UGT2B7 or UGT2A1 or UGT2B15 or UGT2B17 or UGT2B11 or UGT1A5 or UGT1A9 or UGT1A1 or UGT1A8 or UGT1A10 or UGT1A3 or UGT1A7 or UGT1A4
   KEGG R09427; MetaNetX MNXR112851

95. MAR07067
   4-(methylnitrosamino)-1-(3-pyridyl)-1-butanol + H+ + NADPH + O2 -> 4-(methylnitrosamino)-1-(3-pyridyl-N-oxide)-1-butanol + H2O + NADP+  (cytosol)
   KEGG R09430; MetaNetX MNXR112854

96. MAR07060, EC 1.14.14.1
   4-(n-nitrosomethylamino)-1-(3-pyridyl)-1-butanone + H+ + NADPH + O2 -> 4-[(hydroxymethyl)nitrosoamino]-1-(3-pyridinyl)-1-butanone + H2O + NADP+  (cytosol)
   Genes: CYP3A43 or CYP3A5 or CYP2C18 or CYP1B1 or CYP2C9 or CYP2C8 or CYP1A1 or CYP3A4 or CYP3A7 or CYP2C19
   KEGG R09421; MetaNetX MNXR112845

97. MAR07068
   4-[(hydroxymethyl)nitrosoamino]-1-(3-pyridinyl)-1-butanone -> 4-(nitrosoamino)-1-(3-pyridinyl)-1-butanone + formaldehyde  (cytosol)
   KEGG R09431; MetaNetX MNXR112855

98. MAR07069
   4-(nitrosoamino)-1-(3-pyridinyl)-1-butanone -> 4-hydroxy-1-(3-pyridinyl)-1-butanone + nitrogen  (cytosol)
   KEGG R09435; MetaNetX MNXR112859

99. MAR07070
   4-hydroxy-1-(3-pyridinyl)-1-butanone + NADPH + O2 -> 3-succinoylpyridine + H+ + H2O + NADP+  (cytosol)
   KEGG R09438; MetaNetX MNXR112861

100. MAR07061, EC 1.14.14.1
   4-(n-nitrosomethylamino)-1-(3-pyridyl)-1-butanone + H+ + NADPH + O2 -> 4-hydroxy-4-(methylnitrosoamino)-1-(3-pyridinyl)-1-butanone + H2O + NADP+  (cytosol)
   Genes: CYP2D6 or CYP2E1 or CYP2A13 or CYP2A7 or CYP2A6
   KEGG R09423; MetaNetX MNXR112847

101. MAR07071
   4-hydroxy-4-(methylnitrosoamino)-1-(3-pyridinyl)-1-butanone -> 4-oxo-1-(3-pyridyl)-1-butanone + N-nitrosomethanamine  (cytosol)
   KEGG R09433; MetaNetX MNXR112857

102. MAR07072
   4-oxo-1-(3-pyridyl)-1-butanone + H+ + NADPH + O2 -> 3-succinoylpyridine + H2O + NADP+  (cytosol)
   KEGG R09437

103. MAR07062
   4-(n-nitrosomethylamino)-1-(3-pyridyl)-1-butanone + H+ + NADPH + O2 -> 4-(methylnitrosamino)-1-(1-oxido-3-pyridinyl)-1-butanone + H2O + NADP+  (cytosol)
   KEGG R09429; MetaNetX MNXR112853

104. 1-nitronaphthalene, NADPH:oxygen oxidoreductase (RH-hydroxylating or -epoxidizing), EC 1.14.14.1
   1-nitronaphthalene + 2 H+ + NADPH + O2 -> 1-nitronaphthalene-5,6-oxide + H2O + NADP+  (cytosol)
   Genes: CYP3A43 or CYP3A5 or CYP2C18 or CYP1B1 or CYP2C9 or CYP2C8 or CYP1A1 or CYP3A4 or CYP3A7 or CYP2C19
   KEGG R07022; MetaNetX MNXR110734

105. 1-nitronaphthalene-5,6-oxide hydrolase, EC 3.3.2.9
   1-nitronaphthalene-5,6-oxide + H2O -> 1-nitro-5,6-dihydroxy-dihydronaphthalene  (cytosol)
   Genes: EPHX1
   KEGG R07027; MetaNetX MNXR110739

106. 1-nitronaphthalene, NADPH:oxygen oxidoreductase (RH-hydroxylating or -epoxidizing), EC 1.14.14.1
   1-nitronaphthalene + 2 H+ + NADPH + O2 -> 1-nitronaphthalene-7,8-oxide + H2O + NADP+  (cytosol)
   Genes: CYP3A43 or CYP3A5 or CYP2C18 or CYP1B1 or CYP2C9 or CYP2C8 or CYP1A1 or CYP3A4 or CYP3A7 or CYP2C19
   KEGG R07021; MetaNetX MNXR110733

107. MAR07085
   1-nitronaphthalene + 3 H+ -> 1-nitrosonaphthalene + H2O  (cytosol)
   KEGG R07028; MetaNetX MNXR110740

108. MAR07086
   1-nitrosonaphthalene + 2 H+ -> N-hydroxy-1-aminonaphthalene  (cytosol)
   KEGG R07029; MetaNetX MNXR110741

109. MAR07087
   2 H+ + N-hydroxy-1-aminonaphthalene -> 1-naphthylamine + H2O  (cytosol)
   KEGG R07030; MetaNetX MNXR110742

110. 1,1-dichloroethylene, NADPH:oxygen oxidoreductase (RH-hydroxylating or -epoxidizing), EC 1.14.14.1
   1,1-dichloroethylene + H+ + NADPH + O2 -> 2,2-dichloroacetaldehyde + H2O + NADP+  (cytosol)
   Genes: CYP3A43 or CYP3A5 or CYP2C18 or CYP1B1 or CYP2C9 or CYP2C8 or CYP1A1 or CYP3A4 or CYP3A7 or CYP2C19
   KEGG R07088; MetaNetX MNXR110796

111. MAR07090
   2,2-dichloroacetaldehyde + H2O -> 2,2-dichloro-1,1-ethanediol  (cytosol)
   KEGG R07095; MetaNetX MNXR110803

112. 1,1-dichloroethylene, NADPH:oxygen oxidoreductase (RH-hydroxylating or -epoxidizing), EC 1.14.14.1
   1,1-dichloroethylene + H+ + NADPH + O2 -> 1,1-dichloroethylene epoxide + H2O + NADP+  (cytosol)
   Genes: CYP3A43 or CYP3A5 or CYP2C18 or CYP1B1 or CYP2C9 or CYP2C8 or CYP1A1 or CYP3A4 or CYP3A7 or CYP2C19
   KEGG R07089; MetaNetX MNXR110797

113. 1,1-dichloroethylene, NADPH:oxygen oxidoreductase (RH-hydroxylating or -epoxidizing), EC 1.14.14.1
   1,1-dichloroethylene + H+ + NADPH + O2 -> chloroacetyl chloride + H2O + NADP+  (cytosol)
   Genes: CYP3A43 or CYP3A5 or CYP2C18 or CYP1B1 or CYP2C9 or CYP2C8 or CYP1A1 or CYP3A4 or CYP3A7 or CYP2C19
   KEGG R07090; MetaNetX MNXR110798

114. MAR07098
   chloroacetyl chloride + H2O -> chloride + chloroacetic acid + 2 H+  (cytosol)
   KEGG R07096; MetaNetX MNXR110804

115. 1,2-dibromoethane,NADPH:oxygen oxidoreductase (RH-hydroxylating or -epoxidizing), EC 1.14.14.1
   1,2-dibromoethane + NADPH + O2 -> 2-bromoacetaldehyde + H2O + hydrobromic acid + NADP+  (cytosol)
   Genes: CYP2E1
   KEGG R07112; MetaNetX MNXR110820

116. MAR07688, EC 2.8.2.1
   PAPS + PNP -> 4-nitrophenyl-sulfate + H+ + PAP  (cytosol)
   Genes: SULT1A1 or SULT1A2 or SULT1A4 or SULT1A3
   MetaNetX MNXR95042

117. MAR08032, EC 1.14.13.-
   debrisoquin + H+ + NADPH + O2 -> 4-hydroxy-debrisoquine + H2O + NADP+  (cytosol)
   Genes: CYP2C9 or CYP2C19
   MetaNetX MNXR102280

118. MAR08034, EC 1.14.13.-
   H+ + NADPH + O2 + PNP -> 4-nitrocatechol + H2O + NADP+  (cytosol)
   Genes: CYP2E1
   MetaNetX MNXR102281

119. MAR08036, EC 1.14.15.3
   H+ + lauric acid + NADPH + O2 -> 12-hydroxydodecanoic acid + H2O + NADP+  (cytosol)
   Genes: CYP4A22 or CYP4A11
   MetaNetX MNXR99233

120. MAR08037, EC 1.14.15.3
   H+ + myristic acid + NADPH + O2 -> 14-hydroxytetradecanoic acid + H2O + NADP+  (cytosol)
   Genes: CYP4A22 or CYP4A11
   MetaNetX MNXR99236

121. Hexadecanoic acid:fatty acid omega-hydroxylase, EC 1.14.15.3
   H+ + NADPH + O2 + palmitate -> 16-hydroxyhexadecanoic acid + H2O + NADP+  (cytosol)
   Genes: CYP4A22 or CYP4A11
   Rhea 40199; KEGG R09451; MetaNetX MNXR99233

122. MAR08040, EC 1.14.14.1
   coumarin + H+ + NADPH + O2 -> H2O + NADP+ + umbelliferone  (cytosol)
   Genes: CYP2A13 or CYP2A7 or CYP2A6
   MetaNetX MNXR102272

123. MAR08043, EC 1.14.14.1
   antipyrine + H+ + NADPH + 0.5 O2 -> edaravone + methanol + NADP+  (cytosol)
   Genes: CYP2C18
   MetaNetX MNXR102273

124. MAR08046, EC 1.14.13.-
   H+ + NADPH + O2 + omeprazole -> 5-hydroxy-omeprazole + H2O + NADP+  (cytosol)
   Genes: CYP2C19
   MetaNetX MNXR102274

125. MAR08049, EC 1.14.14.1
   H+ + NADPH + O2 + paclitaxel -> 6-hydroxypaclitaxel + H2O + NADP+  (cytosol)
   Genes: CYP2C8
   MetaNetX MNXR102275

126. MAR08052, EC 1.14.13.-
   H+ + NADPH + O2 + tolbutamide -> 4-hydroxy-tolbutamide + H2O + NADP+  (cytosol)
   Genes: CYP2C9
   MetaNetX MNXR102276

127. MAR08055, EC 1.14.13.32
   H+ + NADPH + nifedipine + O2 -> H2O + hydroxy-nifedipine + NADP+  (cytosol)
   Genes: CYP3A4
   MetaNetX MNXR102284

128. MAR08059, EC 1.14.14.1
   ebastine + H+ + NADPH + O2 -> H2O + hydroxylated-ebastine + NADP+  (endoplasmic reticulum)
   Genes: CYP4F12
   MetaNetX MNXR102292

129. MAR08596, EC 1.14.13.80
   H+ + limonene + NADPH + O2 -> (-)-trans-carveol + H2O + NADP+  (cytosol)
   Genes: CYP2C9 or CYP2C19
   MetaNetX MNXR102277

130. MAR08598
   H+ + limonene + NADPH + O2 -> H2O + NADP+ + perillyl alcohol  (cytosol)
   Genes: CYP2C9 or CYP2C19
   MetaNetX MNXR102278

131. MAR08601
   (+)-alpha-pinene + H+ + NADPH + O2 -> alpha-pinene-oxide + H2O + NADP+  (cytosol)
   Genes: CYP2C9 or CYP2C19
   MetaNetX MNXR102279

132. MAR06536, EC 1.11.1.7
   H+ + hypochlorite + nitrite <-> H2O + nitryl-chloride  (cytosol)
   Genes: PRDX6 or EPX or PXDN or LPO
   Evidence: PMID 9450756
   MetaNetX MNXR103688

133. 4-nitrophenyl phosphate phosphohydrolase, EC 3.1.3.1, 3.1.3.2, 3.1.3.41
   4-nitrophenyl-phosphate + H2O -> Pi + PNP  (extracellular)
   Genes: ALDH3B1 or ACP3 or ACP5 or ACP2 or ACP4 or PXYLP1 or ALPL or ACP6 or ALPP or ALPG or ALPI or ALDH1A3
   Evidence: PMID 11797369, 1730777, 388794
   Rhea 21664; KEGG R03024; MetaNetX MNXR105353, MNXR107896

134. Unspecific Monooxygenase, EC 1.14.14.1
   benzo[a]pyrene + H+ + NADPH + O2 -> H2O + NADP+ + Benzo[A]Pyrene-2,3-Oxide  (cytosol)
   MetaNetX MNXR104048

135. Microsomal Epoxide Hydrolase, EC 3.3.2.9
   H2O + Benzo[A]Pyrene-2,3-Oxide -> Benzo[A]Pyrene-2,3-Diol  (cytosol)
   Genes: EPHX2
   MetaNetX MNXR104049

136. Unspecific Monooxygenase, EC 1.14.14.1
   H+ + NADPH + O2 + benzo[a]pyrene -> H2O + NADP+ + Benzo[A]Pyrene-2,3-Oxide  (endoplasmic reticulum)
   Genes: CYP3A43 or CYP2D6 or CYP3A5 or CYP2C18 or CYP2E1 or CYP2J2 or CYP19A1 or CYP1B1 or CYP2C9 or CYP2C8 or CYP1A1 or CYP1A2 or CYP4B1 or CYP3A4 or CYP3A7 or CYP2S1 or CYP4F11 or CYP4Z1 or CYP4F12 or CYP4X1 or CYP4F8 or CYP2B6 or CYP2F1 or CYP2A13 or CYP2A7 or CYP2A6
   MetaNetX MNXR104048

137. Microsomal Epoxide Hydrolase, EC 3.3.2.9
   H2O + Benzo[A]Pyrene-2,3-Oxide -> Benzo[A]Pyrene-2,3-Diol  (endoplasmic reticulum)
   Genes: EPHX1
   MetaNetX MNXR104049

138. Microsomal Epoxide Hydrolase, EC 3.3.2.9
   H2O + Benzo[A]Pyrene-2,3-Oxide -> Benzo[A]Pyrene-2,3-Diol  (peroxisome)
   Genes: EPHX2
   MetaNetX MNXR104049

139. Microsomal Epoxide Hydrolase, EC 3.3.2.9
   H2O + benzo[a]pyrene-4,5-oxide -> 2 H+ + Benzo[A]Pyrene-4,5-Diol  (endoplasmic reticulum)
   Genes: EPHX1
   MetaNetX MNXR104050

140. Microsomal Epoxide Hydrolase, EC 3.3.2.9
   H2O + benzo[a]pyrene-4,5-oxide -> 2 H+ + Benzo[A]Pyrene-4,5-Diol  (peroxisome)
   Genes: EPHX2
   MetaNetX MNXR104050

141. Microsomal Epoxide Hydrolase, EC 3.3.2.9
   H2O + benzo[a]pyrene-9,10-oxide -> 2 H+ + Benzo[A]Pyrene-9,10-Diol  (endoplasmic reticulum)
   Genes: EPHX1
   MetaNetX MNXR104051

142. Microsomal Epoxide Hydrolase, EC 3.3.2.9
   H2O + benzo[a]pyrene-9,10-oxide -> 2 H+ + Benzo[A]Pyrene-9,10-Diol  (peroxisome)
   Genes: EPHX2
   MetaNetX MNXR104051

143. Unspecific Monooxygenase, EC 1.14.14.1
   7,12-dimethylbenz[a]anthracene + H+ + NADPH + O2 -> H2O + NADP+ + 7,12-Dimethylbenz[A]Anthracene-3,4-Oxide  (cytosol)
   MetaNetX MNXR104052

144. Microsomal Epoxide Hydrolase, EC 3.3.2.9
   H2O + 7,12-Dimethylbenz[A]Anthracene-3,4-Oxide -> 7,12-Dimethylbenz[A]Anthracene-3,4-Diol  (cytosol)
   Genes: EPHX2
   MetaNetX MNXR104053

145. Unspecific Monooxygenase, EC 1.14.14.1
   H+ + NADPH + O2 + 7,12-Dimethylbenz[A]Anthracene-3,4-Diol -> H2O + NADP+ + 7,12-Dimethylbenz[A]Anthracene-3,4-Diol-1,2-Epoxide  (cytosol)
   MetaNetX MNXR104054

146. Unspecific Monooxygenase, EC 1.14.14.1
   H+ + NADPH + O2 + 7,12-dimethylbenz[a]anthracene -> H2O + NADP+ + 7,12-Dimethylbenz[A]Anthracene-3,4-Oxide  (endoplasmic reticulum)
   Genes: CYP3A43 or CYP2D6 or CYP3A5 or CYP2C18 or CYP2E1 or CYP2J2 or CYP19A1 or CYP1B1 or CYP2C9 or CYP2C8 or CYP1A1 or CYP1A2 or CYP4B1 or CYP3A4 or CYP3A7 or CYP2S1 or CYP4F11 or CYP4Z1 or CYP4F12 or CYP4X1 or CYP4F8 or CYP2B6 or CYP2F1 or CYP2A13 or CYP2A7 or CYP2A6
   MetaNetX MNXR104052

147. Microsomal Epoxide Hydrolase, EC 3.3.2.9
   H2O + 7,12-Dimethylbenz[A]Anthracene-3,4-Oxide -> 7,12-Dimethylbenz[A]Anthracene-3,4-Diol  (endoplasmic reticulum)
   Genes: EPHX1
   MetaNetX MNXR104053

148. Unspecific Monooxygenase, EC 1.14.14.1
   H+ + NADPH + O2 + 7,12-Dimethylbenz[A]Anthracene-3,4-Diol -> H2O + NADP+ + 7,12-Dimethylbenz[A]Anthracene-3,4-Diol-1,2-Epoxide  (endoplasmic reticulum)
   Genes: CYP3A43 or CYP2D6 or CYP3A5 or CYP2C18 or CYP2E1 or CYP2J2 or CYP19A1 or CYP1B1 or CYP2C9 or CYP2C8 or CYP1A1 or CYP1A2 or CYP4B1 or CYP3A4 or CYP3A7 or CYP2S1 or CYP4F11 or CYP4Z1 or CYP4F12 or CYP4X1 or CYP4F8 or CYP2B6 or CYP2F1 or CYP2A13 or CYP2A7 or CYP2A6
   MetaNetX MNXR104054

149. Microsomal Epoxide Hydrolase, EC 3.3.2.9
   H2O + 7,12-Dimethylbenz[A]Anthracene-3,4-Oxide -> 7,12-Dimethylbenz[A]Anthracene-3,4-Diol  (peroxisome)
   Genes: EPHX2
   MetaNetX MNXR104053

150. Unspecific Monooxygenase, EC 1.14.14.1
   H+ + NADPH + O2 + Dibenzo[A,L]Pyrene -> H2O + NADP+ + Dibenzo[A,L]Pyrene-11,12-Epoxide  (cytosol)
   MetaNetX MNXR104055

151. Microsomal Epoxide Hydrolase, EC 3.3.2.9
   H2O + Dibenzo[A,L]Pyrene-11,12-Epoxide -> Dibenzo[A,L]Pyrene-11,12-Diol  (cytosol)
   Genes: EPHX2
   MetaNetX MNXR104056

152. Unspecific Monooxygenase, EC 1.14.14.1
   NADPH + O2 + Dibenzo[A,L]Pyrene-11,12-Diol -> H+ + H2O + NADP+ + Dibenzo[A,L]Pyrene-11,12-Diol-13,14-Epoxide  (cytosol)
   MetaNetX MNXR104057

153. Unspecific Monooxygenase, EC 1.14.14.1
   H+ + NADPH + O2 + Dibenzo[A,L]Pyrene -> H2O + NADP+ + Dibenzo[A,L]Pyrene-11,12-Epoxide  (endoplasmic reticulum)
   Genes: CYP3A43 or CYP2D6 or CYP3A5 or CYP2C18 or CYP2E1 or CYP2J2 or CYP19A1 or CYP1B1 or CYP2C9 or CYP2C8 or CYP1A1 or CYP1A2 or CYP4B1 or CYP3A4 or CYP3A7 or CYP2S1 or CYP4F11 or CYP4Z1 or CYP4F12 or CYP4X1 or CYP4F8 or CYP2B6 or CYP2F1 or CYP2A13 or CYP2A7 or CYP2A6
   MetaNetX MNXR104055

154. Microsomal Epoxide Hydrolase, EC 3.3.2.9
   H2O + Dibenzo[A,L]Pyrene-11,12-Epoxide -> Dibenzo[A,L]Pyrene-11,12-Diol  (endoplasmic reticulum)
   Genes: EPHX1
   MetaNetX MNXR104056

155. Unspecific Monooxygenase, EC 1.14.14.1
   NADPH + O2 + Dibenzo[A,L]Pyrene-11,12-Diol -> H+ + H2O + NADP+ + Dibenzo[A,L]Pyrene-11,12-Diol-13,14-Epoxide  (endoplasmic reticulum)
   Genes: CYP3A43 or CYP2D6 or CYP3A5 or CYP2C18 or CYP2E1 or CYP2J2 or CYP19A1 or CYP1B1 or CYP2C9 or CYP2C8 or CYP1A1 or CYP1A2 or CYP4B1 or CYP3A4 or CYP3A7 or CYP2S1 or CYP4F11 or CYP4Z1 or CYP4F12 or CYP4X1 or CYP4F8 or CYP2B6 or CYP2F1 or CYP2A13 or CYP2A7 or CYP2A6
   MetaNetX MNXR104057

156. Microsomal Epoxide Hydrolase, EC 3.3.2.9
   H2O + Dibenzo[A,L]Pyrene-11,12-Epoxide -> Dibenzo[A,L]Pyrene-11,12-Diol  (peroxisome)
   Genes: EPHX2
   MetaNetX MNXR104056

Boundary reactions, extracellular, leaves the system: lovastatin-hydroxyacid form; pitavastatin-M13.

Genes: CYP3A43, CYP3A5, CYP2C18, CYP1B1, CYP2C9, CYP2C8, CYP1A1, CYP3A4, CYP3A7, CYP2C19, MGST1, GSTO2, GSTP1, MGST2, GSTM1, GSTM5, GSTM3, MGST3, GSTO1, GSTM4, GSTA4, GSTA3, GSTA5, GSTK1, GSTM2, GSTA1, GSTA2, EPHX1, DHDH, AKR1C2, AKR1C1, AKR1C3, AKR1C4, CYP1A2, AKR7A2, AKR7A3, ALDH3B1, ALDH3A1, ALDH3B2, ALDH1A3, ADHFE1, ADH6, ADH1A, ADH7, ADH1B, ADH5, ADH4, ADH1C, UGT2B10, UGT2A3, UGT2B28, UGT3A1, UGT2B4, UGT1A6, UGT3A2, UGT2B7, UGT2A1, UGT2B15, UGT2B17, UGT2B11, UGT1A5, UGT1A9, UGT1A1, UGT1A8, UGT1A10, UGT1A3, UGT1A7, UGT1A4, CYP2E1, SULT2A1, HSD11B1, CBR1, CBR3, CYP2D6, CYP2A13, CYP2A7, CYP2A6, GSTT2B, SULT1A1, SULT1A2, SULT1A4, SULT1A3, CYP4A22, CYP4A11, CYP4F12, PRDX6, EPX, PXDN, LPO, ACP3, ACP5, ACP2, ACP4, PXYLP1, ALPL, ACP6, ALPP, ALPG, ALPI, CYP2J2, CYP19A1, CYP4B1, CYP2S1, CYP4F11, CYP4Z1, CYP4X1, CYP4F8, CYP2B6, CYP2F1, EPHX2